output_pathwaytools_HS (PaulineGHG/aucomana): L-histidine biosynthesis
Organism: an organism or community that the file does not name
10 reactions and 8 genes.

1. ATP phosphoribosyltransferase (ATPPHOSPHORIBOSYLTRANS-RXN)
   1-(5-phospho-β-D-ribosyl)-ATP + diphosphate <-> ATP + 5-phospho-α-D-ribose 1-diphosphate  (cytosol)
   Genes: CP000802_1_2147

2. histidinol-phosphate aminotransferase (HISTAMINOTRANS-RXN)
   L-histidinol phosphate + 2-oxoglutarate <-> 3-(imidazol-4-yl)-2-oxopropyl phosphate + L-glutamate  (cytosol)
   Genes: CP000802_1_2149

3. histidinol-phosphatase/imidazoleglycerol- phosphate dehydratase (HISTIDPHOS-RXN)
   L-histidinol phosphate + H2O -> histidinol + phosphate  (cytosol)
   Genes: CP000802_1_2150

4. histidinol dehydrogenase (HISTOLDEHYD-RXN)
   histidinol + NAD+ <-> H+ + histidinal + NADH  (cytosol)
   Genes: CP000802_1_2148

5. histidinol dehydrogenase (HISTALDEHYD-RXN)
   histidinal + H2O + NAD+ -> 2 H+ + L-histidine + NADH  (cytosol)
   Genes: CP000802_1_2148

6. phosphoribosyl-AMP cyclohydrolase/phosphoribosyl-ATP pyrophosphatase (HISTPRATPHYD-RXN)
   1-(5-phospho-β-D-ribosyl)-ATP + H2O -> 1-(5-phospho-β-D-ribosyl)-AMP + diphosphate + H+  (cytosol)
   Genes: CP000802_1_2154

7. phosphoribosyl-AMP cyclohydrolase/phosphoribosyl-ATP pyrophosphatase (HISTCYCLOHYD-RXN)
   1-(5-phospho-β-D-ribosyl)-AMP + H2O -> 1-(5-phospho-β-D-ribosyl)-5-[(5-phosphoribosylamino)methylideneamino]imidazole-4-carboxamide  (cytosol)
   Genes: CP000802_1_2154

8. phosphoribosylformimino-5-aminoimidazole carboxamide ribotide isomerase (PRIBFAICARPISOM-RXN)
   1-(5-phospho-β-D-ribosyl)-5-[(5-phosphoribosylamino)methylideneamino]imidazole-4-carboxamide -> phosphoribulosylformimino-AICAR-phosphate  (cytosol)
   Genes: CP000802_1_2152

9. imidazole glycerol phosphate synthase, glutamine amidotransferase (GLUTAMIDOTRANS-RXN)
   phosphoribulosylformimino-AICAR-phosphate + L-glutamine -> H+ + L-glutamate + D-erythro-1-(imidazol-4-yl)-glycerol 3-phosphate + 5-amino-1-(5-phospho-D-ribosyl)imidazole-4-carboxamide  (cytosol)
   Genes: (CP000802_1_2151) or (CP000802_1_2153)

10. histidinol-phosphatase/imidazoleglycerol- phosphate dehydratase (IMIDPHOSDEHYD-RXN)
   D-erythro-1-(imidazol-4-yl)-glycerol 3-phosphate -> H2O + 3-(imidazol-4-yl)-2-oxopropyl phosphate  (cytosol)
   Genes: CP000802_1_2150

Genes: CP000802_1_2147, CP000802_1_2151, CP000802_1_2153, CP000802_1_2148, CP000802_1_2149, CP000802_1_2154, CP000802_1_2150, CP000802_1_2152